Path2Models BMID000000140757: Tropane, piperidine and pyridine alkaloid biosynthesis
Organism: Buchnera aphidicola subsp. Acyrthosiphon pisum (strain LL01)
2 reactions and 1 gene.
The model assigns no subsystems; reactions are grouped by the KEGG pathway of their KEGG reaction, so a group may be only a fragment of its pathway. Arrows are two-way because the pipeline did not curate directions.

1. L-Phenylalanine:2-oxoglutarate aminotransferase (MNXR32168_i), EC 2.6.1.1, 2.6.1.24, 2.6.1.42, 2.6.1.5, 2.6.1.57, 2.6.1.58, 2.6.1.60, 2.6.1.7, 2.6.1.9
   2-oxoglutarate + L-phenylalanine <=> keto-phenylpyruvate + L-glutamate  (intracellular)
   Genes: CWO_00490

2. L-phenylalanine:pyruvate aminotransferase (MNXR8072_i), EC 2.6.1.58
   pyruvate + L-phenylalanine <=> keto-phenylpyruvate + L-alanine zwitterion  (intracellular)
   Genes: CWO_00490